Purine and Pyrimidine Biosynthesis in an organism or community that the file does not name
Subsystem of SRR9220193.asm1 (Gibbons-Lab/2021_microbiome_course_data), a genome-scale metabolic model of an organism or community that the file does not name. It holds 29 reactions and 33 genes.
The model file names no subsystems; reactions are grouped by the subsystem or pathway that their identifiers have in BiGG, VMH, KEGG or MetaCyc, so a group may be only a fragment of its pathway.

- 5-amino-1-(5-phospho-D-ribosyl)imidazole-4-carboxylate <-> 5-phosphoribosyl-5-carboxyaminoimidazole in the cytosol. Phosphoribosylaminoimidazole carboxylase (mutase rxn) (EC 5.4.99.18), encoded by k141_180_70 or k141_180_74.
- L-Aspartate + Carbamoyl phosphate -> N-Carbamoyl-L-aspartate + H+ + Phosphate in the cytosol. Aspartate carbamoyltransferase (EC 2.1.3.2), encoded by k141_62_10 or k141_62_11 or k141_62_8 or (k141_62_10 and k141_62_11).
- (S)-Dihydroorotate + H2O <-> N-Carbamoyl-L-aspartate + H+ in the cytosol. Dihydroorotase (EC 3.5.2.3), encoded by k141_10_20 or k141_62_10 or k141_62_11.
- ATP + L-Glutamine + H2O + UTP -> ADP + CTP + L-Glutamate + 2 H+ + Phosphate in the cytosol. CTP synthase (glutamine) (EC 6.3.4.2), encoded by k141_57_9.
- (S)-Dihydroorotate + Ubiquinone-8 -> Orotate + Ubiquinol-8 in the cytosol. Dihydoorotic acid dehydrogenase (quinone8), encoded by k141_62_6 or k141_62_7 or (k141_62_6 and k141_62_7).
- Orotidine 5'-phosphate + Diphosphate <-> Orotate + 5-Phospho-alpha-D-ribose 1-diphosphate in the cytosol. Orotate phosphoribosyltransferase (EC 2.4.2.10), encoded by k141_62_4.
- L-Glutamine + H2O + 5-Phospho-alpha-D-ribose 1-diphosphate -> L-Glutamate + Diphosphate + 5-Phospho-beta-D-ribosylamine in the cytosol. Glutamine phosphoribosyldiphosphate amidotransferase (EC 2.4.2.14), encoded by k141_180_66.
- ATP + Glycine + 5-Phospho-beta-D-ribosylamine <-> ADP + N1-(5-Phospho-D-ribosyl)glycinamide + H+ + Phosphate in the cytosol. Phosphoribosylglycinamide synthase (EC 6.3.4.13), encoded by k141_180_62 or k141_180_65.
- 10-Formyltetrahydrofolate + N1-(5-Phospho-D-ribosyl)glycinamide <-> N2-Formyl-N1-(5-phospho-D-ribosyl)glycinamide + H+ + 5,6,7,8-Tetrahydrofolate in the cytosol. Phosphoribosylglycinamide formyltransferase (EC 2.1.2.2), encoded by k141_180_62 or k141_180_64.
- ATP + N2-Formyl-N1-(5-phospho-D-ribosyl)glycinamide + L-Glutamine + H2O -> ADP + 2-(Formamido)-N1-(5-phospho-D-ribosyl)acetamidine + L-Glutamate + 2 H+ + Phosphate in the cytosol. Phosphoribosylformylglycinamidine synthase (EC 6.3.5.3), encoded by k141_180_67 or k141_180_68 or (k141_180_67 and k141_180_68).
- ATP + 2-(Formamido)-N1-(5-phospho-D-ribosyl)acetamidine -> ADP + 5-amino-1-(5-phospho-D-ribosyl)imidazole + H+ + Phosphate in the cytosol. Phosphoribosylaminoimidazole synthase (EC 6.3.3.1), encoded by k141_180_62 or k141_180_65.
- 5-amino-1-(5-phospho-D-ribosyl)imidazole + ATP + Bicarbonate -> 5-phosphoribosyl-5-carboxyaminoimidazole + ADP + H+ + Phosphate in the cytosol. Phosphoribosylaminoimidazole carboxylase (EC 6.3.4.18), encoded by k141_180_70 or k141_180_73 or k141_180_74.
- 10-Formyltetrahydrofolate + 5-Amino-1-(5-Phospho-D-ribosyl)imidazole-4-carboxamide <-> 5-Formamido-1-(5-phospho-D-ribosyl)imidazole-4-carboxamide + 5,6,7,8-Tetrahydrofolate in the cytosol. Phosphoribosylaminoimidazolecarboxamide formyltransferase (EC 2.1.2.3), encoded by k141_180_63.
- H2O + IMP <-> 5-Formamido-1-(5-phospho-D-ribosyl)imidazole-4-carboxamide in the cytosol. IMP cyclohydrolase (EC 2.1.2.3, 3.5.4.10), encoded by k141_180_63.
- ATP + Formate + N1-(5-Phospho-D-ribosyl)glycinamide -> ADP + N2-Formyl-N1-(5-phospho-D-ribosyl)glycinamide + H+ + Phosphate in the cytosol. GAR transformylase-T (EC 2.1.2.-), encoded by k141_180_64 or k141_180_73.
- (S)-Dihydroorotate + Menaquinone 8 -> Menaquinol 8 + Orotate in the cytosol. Dihydroorotic acid (menaquinone-8), encoded by k141_62_6 or (k141_62_6 and k141_62_7).
- (S)-Dihydroorotate + O2 -> Hydrogen peroxide + Orotate in the cytosol. Dihydoorotic acid dehydrogenase  irreversible (EC 1.3.99.11), encoded by k141_114_39 or (k141_62_6 and k141_62_7).
- H+ + Orotidine 5'-phosphate -> CO2 + UMP in the cytosol. Orotidine-5'-phosphate decarboxylase (EC 4.1.1.23), encoded by k141_62_4 or k141_62_5.
- 5-amino-1-(5-phospho-D-ribosyl)imidazole-4-carboxylate + L-Aspartate + ATP -> (S)-2-[5-Amino-1-(5-phospho-D-ribosyl)imidazole-4-carboxamido]succinate + ADP + H+ + Phosphate in the cytosol. Phosphoribosylaminoimidazolesuccinocarboxamide synthase (EC 6.3.2.6), encoded by k141_180_70.
- (S)-2-[5-Amino-1-(5-phospho-D-ribosyl)imidazole-4-carboxamido]succinate <-> 5-Amino-1-(5-Phospho-D-ribosyl)imidazole-4-carboxamide + Fumarate in the cytosol. Adenylosuccinate lyase (EC 4.3.2.2), encoded by k141_180_72.
- N6-(1,2-Dicarboxyethyl)-AMP <-> AMP + Fumarate in the cytosol. Adenylsuccinate lyase (EC 4.3.2.2), encoded by k141_180_72.
- (S)-Dihydroorotate + Fumarate -> Orotate + Succinate in the cytosol. Fumarate dependent DHORD (EC 1.3.98.1), encoded by k141_114_39.
- Alpha-D-Ribose 5-phosphate + Uracil <-> H2O + Pseudouridine 5 phosphate in the cytosol. YUMP synthetase, encoded by k141_182_33 or k141_187_9 or k141_79_17 or (k141_29_41 and k141_49_91 and k141_62_14).
- L-Aspartate + GTP + IMP -> N6-(1,2-Dicarboxyethyl)-AMP + GDP + 2 H+ + Phosphate in the cytosol. Adenylosuccinate synthase (EC 6.3.4.4), encoded by k141_25_1.
- DATP + GMP <-> DADP + GDP in the cytosol. Guanylate kinase  GMPdATP (EC 2.7.4.8), encoded by k141_114_33 or k141_75_28.
- GMP + 2 H+ + NADPH -> IMP + NADP+ + Ammonium in the cytosol. GMP reductase (EC 1.7.1.7), encoded by k141_180_58.
- H2O + IMP + NAD+ -> H+ + NADH + Xanthosine 5'-phosphate in the cytosol. IMP dehydrogenase (EC 1.1.1.205), encoded by k141_87_4.
- ATP + Ammonium + Xanthosine 5'-phosphate -> AMP + GMP + 2 H+ + Diphosphate in the cytosol. GMP synthase (EC 6.3.5.2), encoded by k141_55_27.
- ATP + L-Glutamine + H2O + Xanthosine 5'-phosphate -> AMP + L-Glutamate + GMP + 2 H+ + Diphosphate in the cytosol. GMP synthase (EC 6.3.5.2), encoded by k141_55_27.

Genes: k141_180_72, k141_25_1, k141_180_63, k141_180_70, k141_180_73, k141_180_74, k141_62_10, k141_62_11, k141_62_8, k141_57_9, k141_62_6, k141_62_7, k141_114_39, k141_10_20, k141_180_62, k141_180_64, k141_114_33, k141_75_28, k141_180_66, k141_180_58, k141_55_27, k141_87_4, k141_62_4, k141_62_5, k141_180_65, k141_180_67, k141_180_68, k141_182_33, k141_187_9, k141_79_17, k141_29_41, k141_49_91, k141_62_14